One subsystem of filtered-Reactions.tbl (DriesClose/Validation-PaRMMoSaHN), a genome-scale metabolic model of an organism or community that the file does not name: 3 reactions and 4 genes.

1. N-Acetyl-D-glucosamine-6-phosphate amidohydrolase, EC 3.5.1.25, 3.5.1.80
   H2O + N-Acetyl-D-glucosamine 6-phosphate -> Acetate + D-Glucosamine phosphate  (cytosol)
   Genes: EGBHEG_08640

2. N-Acetyl-D-galactosamine 6-phosphate amidohydrolase, EC 3.5.1.25, 3.5.1.80
   H2O + N-Acetyl-D-galactosamine 6-phosphate <-> Acetate + D-Galactosamine 6-phosphate  (cytosol)
   Genes: EGBHEG_08640

3. ATP:D-tagatose-6-phosphate 1-phosphotransferase, EC 2.7.1.11
   ATP + D-Tagatose 6-phosphate -> H+ + ADP + D-Tagatose 1,6-biphosphate  (cytosol)
   Genes: EGBHEG_00460 or EGBHEG_06845 or EGBHEG_18480

Genes: EGBHEG_08640, EGBHEG_00460, EGBHEG_06845, EGBHEG_18480

Subsystem: D-galactosamine and N-acetyl-D-galactosamine degradation